SRR9220659.asm1 (Gibbons-Lab/2021_microbiome_course_data): Vitamins and Cofactor Biosynthesis
Organism: an organism or community that the file does not name
7 reactions and 6 genes.
The model file names no subsystems; reactions are grouped by the subsystem or pathway that their identifiers have in BiGG, VMH, KEGG or MetaCyc, so a group may be only a fragment of its pathway.

1. Adenosylcobinamide-phosphate synthase (ADCPS2), EC 6.3.1.10
   Adenosyl-cobyric acid + D-1-Aminopropan-2-ol O-phosphate + ATP => Adenosyl cobinamide phosphate + ADP + H+ + Phosphate  (cytosol)
   Genes: k141_193_384 or k141_21_20

2. Hydroxymethylpyrimidine kinase (CTP) (HMPK2)
   4-Amino-5-hydroxymethyl-2-methylpyrimidine + CTP => 4-Amino-2-methyl-5-phosphomethylpyrimidine + CDP + H+  (cytosol)
   Genes: k141_38_34

3. Hydroxymethylpyrimidine kinase (UTP) (HMPK3)
   4-Amino-5-hydroxymethyl-2-methylpyrimidine + UTP => 4-Amino-2-methyl-5-phosphomethylpyrimidine + H+ + UDP  (cytosol)
   Genes: k141_38_34

4. Hydroxymethylpyrimidine kinase (GTP) (HMPK4)
   4-Amino-5-hydroxymethyl-2-methylpyrimidine + GTP => 4-Amino-2-methyl-5-phosphomethylpyrimidine + GDP + H+  (cytosol)
   Genes: k141_38_34

5. 5,10-methylenetetrahydrofolate reductase (FADH2) (MTHFR), EC 1.7.99.5
   FADH2 + H+ + 5,10-Methylenetetrahydrofolate => 5-Methyltetrahydrofolate + FAD  (cytosol)
   Genes: k141_133_8

6. Phosphopantothenate-cysteine ligase (PPNCL), EC 6.3.2.5
   D-4'-Phosphopantothenate + CTP + L-Cysteine => N-((R)-4-Phosphopantothenoyl)-L-cysteine + CDP + H+ + Phosphate  (cytosol)
   Genes: k141_92_18

7. Protoporphyrinogen oxidase (anaerobic, menaquinone) (PPPGO2)
   3 Menaquinone 8 + Protoporphyrinogen IX => 3 Menaquinol 8 + Protoporphyrin  (cytosol)
   Genes: k141_63_1